Pathway: Degradation of aromatic compounds - Candidatus Schneideria nysicola
KEGG pathway sny01220
Organism: Candidatus Schneideria nysicola (Prokaryotes > Bacteria > Enterobacteria > Schneideria)
Genes are placed on KEGG's reference pathway by orthology. The organism may not use every step.
Class: Pathway map

Reactions
  Phenol => 4-Hydroxybenzoate. 4-Hydroxybenzoate <=> Phenol + CO2 (R01238, EC 4.1.1.61). Catalysed by flavin prenyltransferase: KEC38_00415.
